EMBL GEMs Clostridium beijerinckii NCIMB 14988: Reactions with no subsystem
Organism: Clostridium beijerinckii NCIMB 14988
19 reactions and 23 genes.

1. Alcohol dehydrogenase (ethanol, NADP), EC 1.1.1.71
   Acetaldehyde + H+ + NADPH → Ethanol + NADP+  (cytosol)
   Genes: WP_041898613.1

2. Alcohol dehydrogenase (propanol), EC 1.1.1.202
   NAD+ + 1-Propanol ⇌ H+ + NADH + Propanal  (cytosol)
   Genes: WP_041895843.1

3. Alcohol dehydrogenase (butanol) NADP depnedent, EC 1.1.1, 1.1.1.-, 1.1.1.1
   NADP+ + Butanol → Butanal + H+ + NADPH  (cytosol)
   Genes: KDJ94_RS11555 [WP_012058407_1] or WP_023974698.1

4. Arsenate reductase (thioredoxin), EC 1.20.4.4
   Arsenate + Reduced thioredoxin → Arsenite + H2O + Oxidized thioredoxin  (cytosol)
   Genes: WP_041896294.1

5. 3 hydroxyacyl CoA dehydratase  3 hydroxydodecanoyl CoA
   (S)-3-Hydroxydodecanoyl-CoA ⇌ H2O + Trans Dodec 2 enoyl CoA  (cytosol)
   Genes: WP_041893664.1

6. Glutaredoxin reductase, EC 1.8.4.2
   Glutaredoxin (oxidized) + 2 Reduced glutathione → Glutaredoxin (reduced) + Oxidized glutathione  (cytosol)
   Genes: WP_041893448.1

7. SCYSSL
   2 Reduced glutathione + S-Sulfo-L-cysteine ⇌ L-Cysteine + Oxidized glutathione + H+ + Sulfite  (cytosol)

8. Cysteine lyase (nadph)
   L-Cysteine + H+ + NADPH → L-Alanine + Hydrogen sulfide + NADP+  (cytosol)
   Genes: WP_041896945.1

9. Biomass reaction
   0.000215957 10-Formyltetrahydrofolate + 0.497466 L-Alanine + 0.000215957 S-Adenosyl-L-methionine + 0.286451 L-Arginine + 0.233442 L-Asparagine + 0.233442 L-Aspartate + 52.4155 ATP + 0.00504062 Calcium + 0.00504062 Chloride + 0.000557809 CoA + 9.68419e-05 Co2+ + 0.129292 CTP + 0.000686609 Cu2+ + 0.0886878 L-Cysteine + 0.0253397 DATP + 0.0261638 DCTP + 0.0261638 DGTP + 0.0253397 DTTP + 0.000215957 FAD + 0.00650293 Fe2+ + 0.00756142 Fe3+ + 0.254849 L-Glutamine + 0.254849 L-Glutamate + 0.59329 Glycine + 0.208303 GTP + 47.0666 H2O + 0.0917461 L-Histidine + 0.281354 L-Isoleucine + 0.189029 Potassium + 0.436303 L-Leucine + 0.332324 L-Lysine + 0.148832 L-Methionine + 0.00840103 Magnesium + 0.000215957 5,10-Methylenetetrahydrofolate + 0.000669178 Mn2+ + 9.68419e-05 Menaquinol 8 + 0.00177318 NAD+ + 0.000432883 NADP+ + 0.179414 L-Phenylalanine + 0.214074 L-Proline + 0.000215957 Pyridoxal 5'-phosphate + 0.000215957 Riboflavin + 0.208977 L-Serine + 0.004201 Sulfate + 0.000215957 5,6,7,8-Tetrahydrofolate + 0.000215957 Thiamine diphosphate + 0.245675 L-Threonine + 0.0550478 L-Tryptophan + 0.133541 L-Tyrosine + 0.0968419 Undecaprenyl-diphospho-N-acetylmuramoyl-(N-acetylglucosamine)-L-ala-D-glu-meso-2,6-diaminopimeloyl-D-ala-D-ala + 0.139553 UTP + 0.409798 L-Valine + 0.000330231 Zinc → 52.2462 ADP + 52.2462 H+ + 52.242 Phosphate + 0.749462 Diphosphate  (cytosol)

10. Glutathione peroxidase
   Oxidized glutathione + 2 H2O ⇌ 2 Reduced glutathione + Hydrogen peroxide  (extracellular space)
   Genes: WP_041894328.1

11. 3 hydroxyacyl CoA dehydrogenase  acetoacetyl CoA
   Acetoacetyl-CoA + H+ + NADH ⇌ NAD+ + S 3 Hydroxybutyryl CoA  (cytosol)
   Genes: KDJ94_RS01805 [WP_011967675_1]

12. 3 hydroxyacyl CoA dehydratase  3 hydroxybutanoyl CoA
   S 3 Hydroxybutyryl CoA ⇌ Crotonoyl-CoA + H2O  (cytosol)
   Genes: WP_041893664.1

13. Acetohydroxy acid isomeroreductase, EC 1.1.1.86
   (S)-2-Acetolactate + H+ + NADPH → (R)-2,3-Dihydroxy-3-methylbutanoate + NADP+  (cytosol)
   Genes: ilvC [WP_011967570_1]

14. NADH oxidase, EC 1.6.3.3
   H+ + NADH + O2 → Hydrogen peroxide + NAD+  (cytosol)
   Genes: KDJ94_RS23580 [WP_012060663_1] and WP_041900000.1

15. Phosphoglycerate mutase, EC 5.4.2.12
   3-Phospho-D-glycerate ⇌ D-Glycerate 2-phosphate  (cytosol)
   Genes: WP_041898980.1

16. Oxygen Independent coproporphyrinogen-III oxidase
   2 S-Adenosyl-L-methionine + Coproporphyrinogen III + 2 NADPH + 2 Ferredoxin (oxidized form 4:2) → 2 CO2 + 2 5'-Deoxyadenosine + 2 H+ + 2 L-Methionine + 2 NADP+ + Protoporphyrinogen IX + 2 Ferredoxin (reduced form 4:2)  (cytosol)
   Genes: WP_041894391.1

17. Ferredoxin : nadp reductase
   H+ + NADH + 2 NADP+ + Ferredoxin (reduced form 4:2) → NAD+ + 2 NADPH + Ferredoxin (oxidized form 4:2)  (cytosol)
   Genes: WP_041897751.1

18. Pyruvate synthase
   CoA + Pyruvate + Ferredoxin (oxidized form 4:2) ⇌ Acetyl-CoA + CO2 + H+ + Ferredoxin (reduced form 4:2)  (cytosol)
   Genes: WP_041895345.1 or WP_041899795.1

19. Nitrogenase
   16 ATP + 16 H2O + 4 Ferredoxin (reduced form 4:2) + Nitrogen → 16 ADP + 6 H+ + H2 + 2 Ammonium + 16 Phosphate + 4 Ferredoxin (oxidized form 4:2)  (cytosol)
   Genes: (nifH [WP_011967971_1] and WP_041894108.1 and WP_041894111.1) or (nifH [WP_011967971_1] and WP_041894108.1 and WP_041896051.1) or (nifH [WP_011967971_1] and WP_041894111.1 and WP_041896048.1) or (nifH [WP_011967971_1] and WP_041896048.1 and WP_041896051.1) or (nifH [WP_012058230_1] and WP_041894108.1 and WP_041894111.1) or (nifH [WP_012058230_1] and WP_041894108.1 and WP_041896051.1) or (nifH [WP_012058230_1] and WP_041894111.1 and WP_041896048.1) or (nifH [WP_012058230_1] and WP_041896048.1 and WP_041896051.1)

Genes: WP_041898613.1, WP_041895843.1, KDJ94_RS11555, WP_023974698.1, WP_041896294.1, WP_041894391.1, WP_041896945.1, WP_041893664.1, WP_041897751.1, WP_041893448.1, WP_041894328.1, KDJ94_RS01805, ilvC, nifH, WP_041894108.1, WP_041894111.1, WP_041896051.1, WP_041896048.1, KDJ94_RS23580, WP_041900000.1, WP_041898980.1, WP_041895345.1, WP_041899795.1